Cardiolipin Biosynthesis CL(20:2(11Z,14Z)/20:5(5Z,8Z,11Z,14Z,17Z)/14:0/14:0) (PW253288)

Organism: Homo sapiens
Category: Metabolic

Description
Cardiolipin (CL) is an important component of the inner mitochondrial membrane where it constitutes about 20% of the total lipid composition. It is essential for the optimal function of numerous enzymes that are involved in mitochondrial energy metabolism (Wikipedia). Cardiolipin biosynthesis occurs mainly in the mitochondria, but there also exists an alternative synthesis route for CDP-diacylglycerol that takes place in the endoplasmic reticulum. This second route may supplement this pathway. All membrane-localized enzymes are coloured dark green in the image. First, dihydroxyacetone phosphate (or glycerone phosphate) from glycolysis is used by the cytosolic enzyme glycerol-3-phosphate dehydrogenase [NAD(+)] to synthesize sn-glycerol 3-phosphate. Second, the mitochondrial outer membrane enzyme glycerol-3-phosphate acyltransferase esterifies an acyl-group to the sn-1 position of sn-glycerol 3-phosphate to form 1-acyl-sn-glycerol 3-phosphate (lysophosphatidic acid or LPA). Third, the enzyme 1-acyl-sn-glycerol-3-phosphate acyltransferase converts LPA into phosphatidic acid (PA or 1,2-diacyl-sn-glycerol 3-phosphate) by esterifying an acyl-group to the sn-2 position of the glycerol backbone. PA is then transferred to the inner mitochondrial membrane to continue cardiolipin synthesis. Fourth, magnesium-dependent phosphatidate cytidylyltransferase catalyzes the conversion of PA into CDP-diacylglycerol. Fifth, CDP-diacylglycerol--glycerol-3-phosphate 3-phosphatidyltransferase synthesizes phosphatidylglycerophosphate (PGP). Sixth, phosphatidylglycerophosphatase and protein-tyrosine phosphatase dephosphorylates PGP to form phosphatidylglycerol (PG). Last, cardiolipin synthase catalyzes the synthesis of cardiolipin by transferring a phosphatidyl group from a second CDP-diacylglycerol to PG. It requires a divalent metal cation cofactor.

Reactions among these elements
1. Dihydroxyacetone phosphate + NADH => Glycerol 3-phosphate + NAD; catalyst: Glycerol-3-phosphate dehydrogenase [NAD(+)], cytoplasmic (GPD1)
2. Eicosadienoyl-CoA + Glycerol 3-phosphate => Coenzyme A + LysoPA(20:2(11Z,14Z)/0:0); catalyst: Glycerol-3-phosphate acyltransferase (GPAM)
3. LysoPA(20:2(11Z,14Z)/0:0) + Eicosapentaenoyl-CoA => Coenzyme A + PA(20:2(11Z,14Z)/20:5(5Z,8Z,11Z,14Z,17Z)); catalyst: 1-Acyl-sn-glycerol-3-phosphate acyltransferase epsilon

Proteins
Glycerol-3-phosphate dehydrogenase [NAD(+)], cytoplasmic (GPD1, P21695); 1-Acyl-sn-glycerol-3-phosphate acyltransferase epsilon (AGPAT5, Q9NUQ2); Phosphatidate cytidylyltransferase 2 (CDS2, O95674); CDP-diacylglycerol--glycerol-3-phosphate 3-phosphatidyltransferase, mitochondrial (PGS1, Q32NB8); Phosphatidylglycerophosphatase and protein-tyrosine phosphatase 1 (PTPMT1, Q8WUK0); Cardiolipin synthase (CRLS1, Q9UJA2); Glycerol-3-phosphate acyltransferase

Genes in the diagram
GPAM

Metabolites
CDP-DG(14:0/14:0); Coenzyme A; Cytidine monophosphate; Cytidine triphosphate; Dihydroxyacetone phosphate; Eicosadienoyl-CoA; Eicosapentaenoyl-CoA; Glycerol 3-phosphate; Hydrogen Ion; LysoPA(20:2(11Z,14Z)/0:0); NAD; NADH; PA(20:2(11Z,14Z)/20:5(5Z,8Z,11Z,14Z,17Z)); PG(16:0/16:0); Phosphate; Pyrophosphate; Water

References
PMID 16678169, PMID 21173190, PMID 22409430, PMID 18238778